One subsystem of enterocyte_BiGG (Anna-cell/mimeco), a genome-scale metabolic model of Homo sapiens: 3 reactions and 1 gene.
The model file names no subsystems; reactions are grouped by the subsystem or pathway that their identifiers have in BiGG, VMH, KEGG or MetaCyc, so a group may be only a fragment of its pathway.

reaction | equation | compartment | EC | gene rule | PMID
3-sulfino-alanine transaminase (irreversible) | H+ + 3-Sulfino-L-alanine + 2-Oxoglutarate => L-glutamate(1-) + 3-Sulfinopyruvate | cytosol | 2.6.1.1 | GOT1 | -
3-sulfinopyruvate hydrolase (spotaneous reaction) | H2O + 3-Sulfinopyruvate => H+ + pyruvate + Sulfite | cytosol | 3.13.1 | - | -
Glutathione:cystine oxidoreductase | L-cystine + 2 Reduced glutathione <=> 2 L-cysteine + Oxidized glutathione | cytosol | 1.8.4.4 | - | -

Subsystem: Cysteine Metabolism